Pyruvate metabolism in an organism or community that the file does not name
Subsystem of SRR9220567.asm1 (Gibbons-Lab/2021_microbiome_course_data), a genome-scale metabolic model of an organism or community that the file does not name. It holds 20 reactions and 42 genes.
The model file names no subsystems; reactions are grouped by the subsystem or pathway that their identifiers have in BiGG, VMH, KEGG or MetaCyc, so a group may be only a fragment of its pathway.

1. AADb
   Acetate + ATP <=> Acetyl-adenylate + Diphosphate  (cytosol)
   Genes: k141_422_63

2. AADa
   Acetyl-adenylate + CoA <=> Acetyl-CoA + AMP  (cytosol)
   Genes: k141_422_63

3. Acetaldehyde dehydrogenase (acetylating), EC 1.2.1.10
   Acetaldehyde + CoA + NAD+ <=> Acetyl-CoA + H+ + NADH  (cytosol)
   Genes: k141_148_72 or k141_23_25 or k141_261_18 or k141_55_30

4. Phosphotransacetylase, EC 2.3.1.8
   Acetyl-CoA + Phosphate <=> Acetyl phosphate + CoA  (cytosol)
   Genes: k141_55_33 or k141_55_38 or k141_98_28

5. Acetate kinase, EC 2.7.2.1, 2.7.2.15
   Acetate + ATP <=> Acetyl phosphate + ADP  (cytosol)
   Genes: k141_152_113 or k141_407_30 or k141_98_27

6. Succinyl-CoA:acetate CoA transferase, EC 2.8.3.18
   Acetate + Succinyl-CoA <=> Acetyl-CoA + Succinate  (cytosol)
   Genes: k141_292_58

7. 2-alpha-Hydroxyethylthiamine diphosphate lipoamide
   Hydroxy ethyl Thiamin diphosphate + Lipoamide <=> S-Acetyldihydrolipoamide + Thiamine diphosphate  (cytosol)
   Genes: k141_65_26

8. Acetyl-CoA synthetase, EC 6.2.1.1
   Acetate + ATP + CoA => Acetyl-CoA + AMP + Diphosphate  (cytosol)
   Genes: k141_285_106 or k141_422_63

9. Alcohol dehydrogenase (L-lactaldehyde), EC 1.1.1.21, 1.1.1.6, 1.1.1.78
   L-Lactaldehyde + NAD+ <=> H+ + Methylglyoxal + NADH  (cytosol)
   Genes: k141_261_13 or k141_83_45

10. Aldose reductase (acetol)
   Acetol cytosol + H+ + NADPH => (S)-Propane-1,2-diol + NADP+  (cytosol)
   Genes: k141_148_73 or k141_23_25

11. (S)-Malate:(acceptor) oxidoreductase, EC 1.1.5.4
   FAD + L-Malate => FADH2 + Oxaloacetate  (cytosol)
   Genes: k141_223_65

12. Oxaloacetate decarboxylase, EC 1.1.1.38, 1.1.1.40, 4.1.1.3
   H+ + Oxaloacetate => CO2 + Pyruvate  (cytosol)
   Genes: k141_152_112 or k141_55_38

13. D-lactate dehydrogenase, EC 1.1.1.28
   D-Lactate + NAD+ <=> H+ + NADH + Pyruvate  (cytosol)
   Genes: k141_148_36 or k141_223_140 or k141_429_18

14. Pyruvate formate lyase, EC 2.3.1.54
   CoA + Pyruvate => Acetyl-CoA + Formate  (cytosol)
   Genes: k141_178_6 or k141_285_101 or k141_312_17 or (k141_178_6 and k141_178_7) or (k141_178_7 and k141_285_101) or (k141_178_7 and k141_407_31) or (k141_312_16 and k141_312_17) or (k141_312_17 and k141_406_20) or (k141_406_19 and k141_406_20) or (k141_178_6 and k141_178_7 and k141_285_101)

15. Pyruvate flavodoxin oxidoreductase, EC 1.2.7.-, 1.2.7.1
   CoA + Flavodoxin (oxidized) - obsolete + H+ + Pyruvate => Acetyl-CoA + CO2 + Flavodoxin (reduced) - obsolete  (cytosol)
   Genes: (k141_292_32 and k141_429_21) or (k141_421_94 and k141_429_21)

16. D-Lactaldehyde NAD+ oxidoreductase (glutathione-formylating)
   Reduced glutathione + D-Lactaldehyde + NAD+ <=> H+ + (R)-S-Lactoylglutathione + NADH  (cytosol)
   Genes: k141_261_13

17. L LACD
   2 Ferricytochrome c C42H52FeN8O6S2 + L-Lactate => 2 Ferrocytochrome c C42H53FeN8O6S2 + Pyruvate  (cytosol)
   Genes: k141_417_12

18. Sodium transport out via ABC system, EC 3.6.3.15, 3.6.3.7
   ATP [cytosol] + H2O [cytosol] + Sodium [cytosol] => ADP [cytosol] + H+ [cytosol] + Sodium [extracellular space] + Phosphate [cytosol]
   Genes: k141_108_2

19. Alcohol dehydrogenase  reverse rxn  acetaldehyde   ethanol, EC 1.1.1.1, 1.1.1.71
   Acetaldehyde + H+ + NADH <=> Ethanol + NAD+  (cytosol)
   Genes: k141_182_16 or k141_199_13 or k141_261_13 or k141_285_66 or k141_422_44 or k141_468_5 or k141_486_133

20. Alcohol dehydrogenase (ethanol), EC 1.1.1.1, 1.1.1.71
   Ethanol + NAD+ <=> Acetaldehyde + H+ + NADH  (cytosol)
   Genes: k141_182_16 or k141_23_25 or k141_261_13 or k141_468_5 or k141_55_28

Genes: k141_422_63, k141_148_72, k141_23_25, k141_261_18, k141_55_30, k141_152_113, k141_407_30, k141_98_27, k141_65_26, k141_285_106, k141_261_13, k141_83_45, k141_182_16, k141_199_13, k141_285_66, k141_422_44, k141_468_5, k141_486_133, k141_55_28, k141_148_73, k141_223_65, k141_148_36, k141_223_140, k141_429_18, k141_417_12, k141_108_2, k141_152_112, k141_55_38, k141_178_6, k141_285_101, k141_312_17, k141_178_7, k141_407_31, k141_312_16, k141_406_20, k141_406_19, k141_292_32, k141_429_21, k141_421_94, k141_55_33, k141_98_28, k141_292_58